Path2Models BMID000000142347: Benzoxazinoid biosynthesis
Organism: Aequorivita sublithincola (strain DSM 14238 / LMG 21431 / ACAM 643 / 9-3)
1 reaction and 1 gene.
The model assigns no subsystems; reactions are grouped by the KEGG pathway of their KEGG reaction, so a group may be only a fragment of its pathway. Arrows are two-way because the pipeline did not curate directions.

reaction | equation | compartment | EC | gene rule | PMID
(1S,2R)-1-C-(indol-3-yl)glycerol 3-phosphate D-glyceraldehyde-3-phosphate-lyase | indole + D-glyceraldehyde 3-phosphate <=> (1S,2R)-1-C-(indol-3-yl)glycerol 3-phosphate(2-) | intracellular | 4.1.2.8, 4.2.1.20 | Aeqsu_0649 | -